Drug metabolism - cytochrome P450 in Lactiplantibacillus plantarum
Subsystem of Lactobacillus plantarum strain FlyG2.1.8 (Tjmoutinho/Lactobacillus), a genome-scale metabolic model of Lactiplantibacillus plantarum. It holds 3 reactions and 5 genes.
The model file names no subsystems; reactions are grouped by the subsystem or pathway that their identifiers have in BiGG, VMH, KEGG or MetaCyc, so a group may be only a fragment of its pathway.

1. 4-hydroxy-5-phenyltetrahydro-1,3-oxazin-2-one:NAD+ oxidoreductase, EC 1.1.1.1
   NAD + 4-Hydroxy-5-phenyltetrahydro-1,3-oxazin-2-one <=> NADH + H+ + 5-Phenyl-1,3-oxazinane-2,4-dione  (cytosol)
   Genes: 1590_._603_._peg_._1268 or 1590_._603_._peg_._1583 or 1590_._603_._peg_._2345 or 1590_._603_._peg_._2513 or 1590_._603_._peg_._369

2. alcophosphamide:NAD+ oxidoreductase, EC 1.1.1.1
   NADH + H+ + Aldophosphamide <=> NAD + Alcophosphamide  (cytosol)
   Genes: 1590_._603_._peg_._1268 or 1590_._603_._peg_._1583 or 1590_._603_._peg_._2345 or 1590_._603_._peg_._2513 or 1590_._603_._peg_._369

3. 2-phenyl-1,3-propanediol monocarbamate:NAD+ oxidoreductase, EC 1.1.1.1
   NAD + 2-Phenyl-1,3-propanediol monocarbamate <=> NADH + H+ + 3-Carbamoyl-2-phenylpropionaldehyde  (cytosol)
   Genes: 1590_._603_._peg_._1268 or 1590_._603_._peg_._1583 or 1590_._603_._peg_._2345 or 1590_._603_._peg_._2513 or 1590_._603_._peg_._369